A KEGG organism pathway
Organism: Ethanoligenens harbinense (Prokaryotes > Bacteria > Clostridia > Ethanoligenens)
The steps and any description are KEGG's general ones. This genome's genes are matched to them by orthology.

Reaction sequence 1
1. UMP <=> UDP. ATP + UMP <=> ADP + UDP (R00158, EC 2.7.4.22). Catalysed by uridylate kinase: Ethha_1623.
2. UDP <=> UTP. ATP + UDP <=> ADP + UTP (R00156, EC 2.7.4.6). Catalysed by nucleoside-diphosphate kinase: Ethha_1466.
3. UTP => CTP. ATP + UTP + Ammonia <=> ADP + Orthophosphate + CTP (R00571, EC 6.3.4.2). Catalysed by CTP synthase: Ethha_1645. Alternatively: ATP + UTP + L-Glutamine + H2O <=> ADP + Orthophosphate + CTP + L-Glutamate (R00573, EC 6.3.4.2). Catalysed by CTP synthase: Ethha_1645.
4. CTP <=> CDP. ATP + CDP <=> ADP + CTP (R00570, EC 2.7.4.6). Catalysed by nucleoside-diphosphate kinase: Ethha_1466.

Reaction sequence 2
1. Pantothenate => D-4'-Phosphopantothenate. ATP + Pantothenate <=> ADP + D-4'-Phosphopantothenate (R03018, EC 2.7.1.33). Catalysed by type III pantothenate kinase: Ethha_2180.
2. D-4'-Phosphopantothenate => (R)-4'-Phosphopantothenoyl-L-cysteine. CTP + D-4'-Phosphopantothenate + L-Cysteine <=> CMP + Diphosphate + (R)-4'-Phosphopantothenoyl-L-cysteine (R04231, EC 6.3.2.5). Catalysed by phosphopantothenate---cysteine ligase (CTP): Ethha_1431.
3. (R)-4'-Phosphopantothenoyl-L-cysteine => Pantetheine 4'-phosphate. (R)-4'-Phosphopantothenoyl-L-cysteine <=> Pantetheine 4'-phosphate + CO2 (R03269, EC 4.1.1.36). Catalysed by phosphopantothenoylcysteine decarboxylase: Ethha_1430.
4. Pantetheine 4'-phosphate => Dephospho-CoA. ATP + Pantetheine 4'-phosphate <=> Diphosphate + Dephospho-CoA (R03035, EC 2.7.7.3). Catalysed by pantetheine-phosphate adenylyltransferase: Ethha_2061.
5. Dephospho-CoA => CoA. ATP + Dephospho-CoA <=> ADP + CoA (R00130, EC 2.7.1.24). Catalysed by dephospho-CoA kinase: Ethha_2718.

Reaction sequence 3
1. IMP => N6-(1,2-Dicarboxyethyl)-AMP. GTP + IMP + L-Aspartate <=> GDP + Orthophosphate + N6-(1,2-Dicarboxyethyl)-AMP (R01135, EC 6.3.4.4). Catalysed by adenylosuccinate synthase: Ethha_1973.
2. N6-(1,2-Dicarboxyethyl)-AMP => AMP. N6-(1,2-Dicarboxyethyl)-AMP <=> Fumarate + AMP (R01083, EC 4.3.2.2). Catalysed by adenylosuccinate lyase: Ethha_2687.
3. AMP => ADP. ATP + AMP <=> 2 ADP (R00127, EC 2.7.4.3). Catalysed by adenylate kinase: Ethha_0388.
4. ADP => ATP. ATP + NDP <=> ADP + Nucleoside triphosphate (R00331, EC 2.7.4.6). Catalysed by nucleoside-diphosphate kinase: Ethha_1466.

Reaction sequence 4
1. Tetrahydrofolate => 5,10-Methylenetetrahydrofolate. 5,10-Methylenetetrahydrofolate + Glycine + H2O <=> Tetrahydrofolate + L-Serine (R00945, EC 2.1.2.1). Catalysed by glycine hydroxymethyltransferase: Ethha_0447.
2. 5,10-Methylenetetrahydrofolate <=> 5,10-Methenyltetrahydrofolate. 5,10-Methylenetetrahydrofolate + NADP+ <=> 5,10-Methenyltetrahydrofolate + NADPH (R01220, EC 1.5.1.5). Catalysed by methylenetetrahydrofolate dehydrogenase (NADP+) / methenyltetrahydrofolate cyclohydrolase: Ethha_1649.
3. 5,10-Methenyltetrahydrofolate <=> 10-Formyltetrahydrofolate. 5,10-Methenyltetrahydrofolate + H2O <=> 10-Formyltetrahydrofolate + H+ (R01655, EC 3.5.4.9). Catalysed by methylenetetrahydrofolate dehydrogenase (NADP+) / methenyltetrahydrofolate cyclohydrolase: Ethha_1649.
4. 10-Formyltetrahydrofolate => Tetrahydrofolate. Tetrahydrofolate + Formate + ATP <=> ADP + Orthophosphate + 10-Formyltetrahydrofolate (R00943, EC 6.3.4.3). Catalysed by formate--tetrahydrofolate ligase: Ethha_1706.

Reaction sequence 5 (genes listed for only part of it)
1. GTP => 2,5-Diamino-6-(5-phospho-D-ribosylamino)pyrimidin-4(3H)-one. GTP + 4 H2O <=> Formate + 2,5-Diamino-6-(5-phospho-D-ribosylamino)pyrimidin-4(3H)-one + 2 Orthophosphate (R00425, EC 3.5.4.25). Catalysed by 3,4-dihydroxy 2-butanone 4-phosphate synthase / GTP cyclohydrolase II: Ethha_0635.
2. 2,5-Diamino-6-(5-phospho-D-ribosylamino)pyrimidin-4(3H)-one => 5-Amino-6-(5'-phosphoribosylamino)uracil. 2,5-Diamino-6-(5-phospho-D-ribosylamino)pyrimidin-4(3H)-one + H2O <=> 5-Amino-6-(5'-phosphoribosylamino)uracil + Ammonia (R03459, EC 3.5.4.26). Catalysed by diaminohydroxyphosphoribosylaminopyrimidine deaminase / 5-amino-6-(5-phosphoribosylamino)uracil reductase: Ethha_0637.
3. 5-Amino-6-(5'-phosphoribosylamino)uracil => 5-Amino-6-(5'-phospho-D-ribitylamino)uracil. 5-Amino-6-(5'-phospho-D-ribitylamino)uracil + NADP+ <=> 5-Amino-6-(5'-phosphoribosylamino)uracil + NADPH + H+ (R03458, EC 1.1.1.193). Catalysed by diaminohydroxyphosphoribosylaminopyrimidine deaminase / 5-amino-6-(5-phosphoribosylamino)uracil reductase: Ethha_0637.
4. 5-Amino-6-(5'-phospho-D-ribitylamino)uracil => 5-Amino-6-(1-D-ribitylamino)uracil. Reaction R07280. No gene is listed for this step.
5. New starting compound: D-Ribulose 5-phosphate => L-3,4-Dihydroxybutan-2-one 4-phosphate. D-Ribulose 5-phosphate <=> L-3,4-Dihydroxybutan-2-one 4-phosphate + Formate (R07281, EC 4.1.99.12). Catalysed by 3,4-dihydroxy 2-butanone 4-phosphate synthase / GTP cyclohydrolase II: Ethha_0635.
6. 5-Amino-6-(1-D-ribitylamino)uracil + L-3,4-Dihydroxybutan-2-one 4-phosphate => 6,7-Dimethyl-8-(D-ribityl)lumazine. 5-Amino-6-(1-D-ribitylamino)uracil + L-3,4-Dihydroxybutan-2-one 4-phosphate <=> 6,7-Dimethyl-8-(D-ribityl)lumazine + 2 H2O + Orthophosphate (R04457, EC 2.5.1.78). Catalysed by 6,7-dimethyl-8-ribityllumazine synthase: Ethha_0634.
7. 6,7-Dimethyl-8-(D-ribityl)lumazine => Riboflavin. 2 6,7-Dimethyl-8-(D-ribityl)lumazine <=> Riboflavin + 5-Amino-6-(1-D-ribitylamino)uracil (R00066, EC 2.5.1.9). Catalysed by riboflavin synthase: Ethha_0636.
8. Riboflavin => FMN. ATP + Riboflavin <=> ADP + FMN (R00549, EC 2.7.1.26). Catalysed by riboflavin kinase / FMN adenylyltransferase: Ethha_2779.
9. FMN => FAD. ATP + FMN <=> Diphosphate + FAD (R00161, EC 2.7.7.2). Catalysed by riboflavin kinase / FMN adenylyltransferase: Ethha_2779.

Reaction sequence 6 (genes listed for only part of it)
1. Sulfur-carrier protein => Adenylyl-[sulfur-carrier protein]. Reaction R07459. No gene is listed for this step.
2. Adenylyl-[sulfur-carrier protein] => Thiocarboxy-[sulfur-carrier protein]. [Enzyme]-S-sulfanylcysteine + Adenylyl-[sulfur-carrier protein] + Reduced acceptor <=> AMP + Thiocarboxy-[sulfur-carrier protein] + [Enzyme]-cysteine + Acceptor (R07461, EC 2.8.1.4). Catalysed by tRNA uracil 4-sulfurtransferase: Ethha_1643.
3. New starting compound: L-Tyrosine => Iminoglycine. L-Tyrosine + S-Adenosyl-L-methionine + Reduced acceptor <=> Iminoglycine + 4-Cresol + 5'-Deoxyadenosine + L-Methionine + Acceptor (R10246, EC 4.1.99.19). Catalysed by 2-iminoacetate synthase: Ethha_0141, Ethha_1497.
4. 1-Deoxy-D-xylulose 5-phosphate + Iminoglycine + Thiocarboxy-[sulfur-carrier protein] => 2-[(2R,5Z)-2-Carboxy-4-methylthiazol-5(2H)-ylidene]ethyl phosphate. 1-Deoxy-D-xylulose 5-phosphate + Iminoglycine + Thiocarboxy-[sulfur-carrier protein] <=> 2-[(2R,5Z)-2-Carboxy-4-methylthiazol-5(2H)-ylidene]ethyl phosphate + Sulfur-carrier protein + 2 H2O (R10247, EC 2.8.1.10). Catalysed by thiazole synthase: Ethha_1496.
5. 2-[(2R,5Z)-2-Carboxy-4-methylthiazol-5(2H)-ylidene]ethyl phosphate => 2-(2-Carboxy-4-methylthiazol-5-yl)ethyl phosphate. Reaction R09977. No gene is listed for this step.
6. New starting compound: Aminoimidazole ribotide => 4-Amino-2-methyl-5-(phosphooxymethyl)pyrimidine. Aminoimidazole ribotide + S-Adenosyl-L-methionine <=> 4-Amino-2-methyl-5-(phosphooxymethyl)pyrimidine + 5'-Deoxyadenosine + L-Methionine + Formate + CO (R03472, EC 4.1.99.17). Catalysed by phosphomethylpyrimidine synthase: Ethha_0236.
7. 4-Amino-2-methyl-5-(phosphooxymethyl)pyrimidine => 4-Amino-5-hydroxymethyl-2-methylpyrimidine diphosphate. ATP + 4-Amino-2-methyl-5-(phosphooxymethyl)pyrimidine <=> ADP + 4-Amino-5-hydroxymethyl-2-methylpyrimidine diphosphate (R04509, EC 2.7.4.7). Catalysed by hydroxymethylpyrimidine/phosphomethylpyrimidine kinase: Ethha_0028.
8. 4-Amino-5-hydroxymethyl-2-methylpyrimidine diphosphate + 2-(2-Carboxy-4-methylthiazol-5-yl)ethyl phosphate => Thiamin monophosphate. 4-Amino-5-hydroxymethyl-2-methylpyrimidine diphosphate + 2-(2-Carboxy-4-methylthiazol-5-yl)ethyl phosphate <=> Thiamin monophosphate + Diphosphate + CO2 (R10712, EC 2.5.1.3). Catalysed by thiamine-phosphate pyrophosphorylase: Ethha_1498.
9. Thiamin monophosphate => Thiamin diphosphate. Reaction R00617. No gene is listed for this step.

Reaction sequence 7
1. L-Glutamine => Carbamoyl phosphate. 2 ATP + L-Glutamine + HCO3- + H2O <=> 2 ADP + Orthophosphate + L-Glutamate + Carbamoyl phosphate (R00575, EC 6.3.5.5). Catalysed by carbamoyl-phosphate synthase large subunit: Ethha_0017; carbamoyl-phosphate synthase small subunit: Ethha_0016.
2. Carbamoyl phosphate => N-Carbamoyl-L-aspartate. Carbamoyl phosphate + L-Aspartate <=> Orthophosphate + N-Carbamoyl-L-aspartate (R01397, EC 2.1.3.2). Catalysed by aspartate carbamoyltransferase catalytic subunit: Ethha_1531.
3. N-Carbamoyl-L-aspartate => (S)-Dihydroorotate. (S)-Dihydroorotate + H2O <=> N-Carbamoyl-L-aspartate (R01993, EC 3.5.2.3). Catalysed by dihydroorotase: Ethha_0014.
4. (S)-Dihydroorotate => Orotate. (S)-Dihydroorotate + NAD+ <=> Orotate + H+ + NADH (R01869, EC 1.3.1.14). Catalysed by dihydroorotate dehydrogenase electron transfer subunit: Ethha_0018; dihydroorotate dehydrogenase (NAD+) catalytic subunit: Ethha_0019.
5. Orotate + 5-Phospho-alpha-D-ribose 1-diphosphate => Orotidine 5'-phosphate. Orotidine 5'-phosphate + Diphosphate <=> Orotate + 5-Phospho-alpha-D-ribose 1-diphosphate (R01870, EC 2.4.2.10). Catalysed by orotate phosphoribosyltransferase: Ethha_2497.
6. Orotidine 5'-phosphate => UMP. Orotidine 5'-phosphate <=> UMP + CO2 (R00965, EC 4.1.1.23). Catalysed by orotidine-5'-phosphate decarboxylase: Ethha_0015.

Reaction sequence 8 (genes listed for only part of it)
1. Malonyl-[acyl-carrier protein] => Malonyl-[acp] methyl ester. Reaction R09543. No gene is listed for this step.
2. Malonyl-[acp] methyl ester => 3-Ketoglutaryl-[acp] methyl ester. Malonyl-[acp] methyl ester + Malonyl-[acyl-carrier protein] <=> 3-Ketoglutaryl-[acp] methyl ester + CO2 + Acyl-carrier protein (R10115, EC 2.3.1.179). Catalysed by 3-oxoacyl-[acyl-carrier-protein] synthase II: Ethha_2649.
3. 3-Ketoglutaryl-[acp] methyl ester => 3-Hydroxyglutaryl-[acp] methyl ester. 3-Ketoglutaryl-[acp] methyl ester + NADPH + H+ <=> 3-Hydroxyglutaryl-[acp] methyl ester + NADP+ (R10116, EC 1.1.1.100). Catalysed by 3-oxoacyl-[acyl-carrier protein] reductase: Ethha_0424, Ethha_1224, Ethha_2650.
4. 3-Hydroxyglutaryl-[acp] methyl ester => Enoylglutaryl-[acp] methyl ester. 3-Hydroxyglutaryl-[acp] methyl ester <=> Enoylglutaryl-[acp] methyl ester + H2O (R10117, EC 4.2.1.59). Catalysed by 3-hydroxyacyl-[acyl-carrier-protein] dehydratase: Ethha_2647.
5. Enoylglutaryl-[acp] methyl ester => Glutaryl-[acp] methyl ester. Reaction R10118. No gene is listed for this step.
6. Glutaryl-[acp] methyl ester => 3-Ketopimeloyl-[acp] methyl ester. Glutaryl-[acp] methyl ester + Malonyl-[acyl-carrier protein] <=> 3-Ketopimeloyl-[acp] methyl ester + CO2 + Acyl-carrier protein (R10119, EC 2.3.1.179). Catalysed by 3-oxoacyl-[acyl-carrier-protein] synthase II: Ethha_2649.
7. 3-Ketopimeloyl-[acp] methyl ester => 3-Hydroxypimeloyl-[acp] methyl ester. 3-Ketopimeloyl-[acp] methyl ester + NADPH + H+ <=> 3-Hydroxypimeloyl-[acp] methyl ester + NADP+ (R10120, EC 1.1.1.100). Catalysed by 3-oxoacyl-[acyl-carrier protein] reductase: Ethha_0424, Ethha_1224, Ethha_2650.
8. 3-Hydroxypimeloyl-[acp] methyl ester => Enoylpimeloyl-[acp] methyl ester. 3-Hydroxypimeloyl-[acp] methyl ester <=> Enoylpimeloyl-[acp] methyl ester + H2O (R10121, EC 4.2.1.59). Catalysed by 3-hydroxyacyl-[acyl-carrier-protein] dehydratase: Ethha_2647.
9. Enoylpimeloyl-[acp] methyl ester => Pimeloyl-[acyl-carrier protein] methyl ester. Reaction R10122. No gene is listed for this step.
10. Pimeloyl-[acyl-carrier protein] methyl ester => Pimeloyl-[acyl-carrier protein]. Reaction R09725. No gene is listed for this step.

Reaction sequence 9 (genes listed for only part of it)
1. L-Aspartate => Iminoaspartate. L-Aspartate + Oxygen <=> Iminoaspartate + Hydrogen peroxide (R00481, EC 1.4.3.16). Catalysed by L-aspartate oxidase: Ethha_0039.
2. Iminoaspartate => Quinolinate. Reaction R04292. No gene is listed for this step.
3. Quinolinate => Nicotinate D-ribonucleotide. Nicotinate D-ribonucleotide + Diphosphate + CO2 <=> Quinolinate + 5-Phospho-alpha-D-ribose 1-diphosphate (R03348, EC 2.4.2.19). Catalysed by nicotinate-nucleotide pyrophosphorylase (carboxylating): Ethha_0040.
4. Nicotinate D-ribonucleotide => Deamino-NAD+. ATP + Nicotinate D-ribonucleotide <=> Diphosphate + Deamino-NAD+ (R03005, EC 2.7.7.18). Catalysed by nicotinate-nucleotide adenylyltransferase: Ethha_0325.
5. Deamino-NAD+ => NAD+. ATP + Deamino-NAD+ + L-Glutamine + H2O <=> AMP + Diphosphate + NAD+ + L-Glutamate (R00257, EC 6.3.5.1). Catalysed by NAD+ synthase (glutamine-hydrolysing): Ethha_1956.

Reaction sequence 10 (genes listed for only part of it)
1. L-Valine <=> 3-Methyl-2-oxobutanoic acid. L-Valine + 2-Oxoglutarate <=> 3-Methyl-2-oxobutanoic acid + L-Glutamate (R01214, EC 2.6.1.42). Catalysed by branched-chain amino acid aminotransferase: Ethha_0709.
2. 3-Methyl-2-oxobutanoic acid => 2-Dehydropantoate. 5,10-Methylenetetrahydrofolate + 3-Methyl-2-oxobutanoic acid + H2O <=> Tetrahydrofolate + 2-Dehydropantoate (R01226, EC 2.1.2.11). Catalysed by 3-methyl-2-oxobutanoate hydroxymethyltransferase: Ethha_0066.
3. 2-Dehydropantoate => (R)-Pantoate. (R)-Pantoate + NADP+ <=> 2-Dehydropantoate + NADPH + H+ (R02472, EC 1.1.1.169). Catalysed by 2-dehydropantoate 2-reductase: Ethha_2622.
4. New starting compound: L-Aspartate => beta-Alanine. Reaction R00489. No gene is listed for this step.
5. (R)-Pantoate + beta-Alanine => Pantothenate. ATP + (R)-Pantoate + beta-Alanine <=> AMP + Diphosphate + Pantothenate (R02473, EC 6.3.2.1). Catalysed by pantoate--beta-alanine ligase: Ethha_0067.

Further reactions
  L-Glutamate => L-Glutamyl-tRNA(Glu). tRNA(Glu) + L-Glutamate + ATP <=> L-Glutamyl-tRNA(Glu) + Diphosphate + AMP (R05578, EC 6.1.1.17). Catalysed by glutamyl-tRNA synthetase: Ethha_0243.
  (S)-4-Amino-5-oxopentanoate => 5-Aminolevulinate. 5-Aminolevulinate <=> (S)-4-Amino-5-oxopentanoate (R02272, EC 5.4.3.8). Catalysed by glutamate-1-semialdehyde 2,1-aminomutase: Ethha_2731.
  Protoporphyrinogen IX => Protoporphyrin. Protoporphyrinogen IX + 3 Quinone <=> Protoporphyrin + 3 Hydroquinone (R09489, EC 1.3.5.3). Catalysed by menaquinone-dependent protoporphyrinogen oxidase: Ethha_1299.
  Cob(II)yrinate a,c diamide => Adenosyl cobyrinate a,c diamide. 2 ATP + 2 Cob(II)yrinate a,c diamide + [Reduced NADPH---hemoprotein reductase] <=> 2 Triphosphate + 2 Adenosyl cobyrinate a,c diamide + [Oxidized NADPH---hemoprotein reductase] (R12184, EC 2.5.1.17). Catalysed by cob(I)alamin adenosyltransferase: Ethha_1964.
  N1-(5-Phospho-alpha-D-ribosyl)-5,6-dimethylbenzimidazole => alpha-Ribazole. N1-(5-Phospho-alpha-D-ribosyl)-5,6-dimethylbenzimidazole + H2O <=> alpha-Ribazole + Orthophosphate (R04594, EC 3.1.3.73). Catalysed by alpha-ribazole phosphatase: Ethha_0200.
  D-Fructose 6-phosphate => D-Mannose 6-phosphate. D-Mannose 6-phosphate <=> D-Fructose 6-phosphate (R00772, EC 5.3.1.8). Catalysed by mannose-6-phosphate isomerase: Ethha_0566, Ethha_0895.
  7,8-Dihydroneopterin => 6-(Hydroxymethyl)-7,8-dihydropterin. 7,8-Dihydroneopterin <=> Glycolaldehyde + 6-(Hydroxymethyl)-7,8-dihydropterin (R03504, EC 4.1.2.25). Catalysed by 7,8-dihydroneopterin aldolase/epimerase/oxygenase: Ethha_2104.
  6-(Hydroxymethyl)-7,8-dihydropterin => Dihydropteroate. 6-(Hydroxymethyl)-7,8-dihydropterin + 4-Aminobenzoate <=> Dihydropteroate + H2O (R03066, EC 2.5.1.15). Catalysed by dihydropteroate synthase: Ethha_2103.
  6-Hydroxymethyl-7,8-dihydropterin diphosphate => Dihydropteroate. 6-Hydroxymethyl-7,8-dihydropterin diphosphate + 4-Aminobenzoate <=> Diphosphate + Dihydropteroate (R03067, EC 2.5.1.15). Catalysed by dihydropteroate synthase: Ethha_2103.
  Dihydropteroate => Dihydrofolate. ATP + Dihydropteroate + L-Glutamate <=> ADP + Orthophosphate + Dihydrofolate (R02237, EC 6.3.2.12, 6.3.2.17). Catalysed by dihydrofolate synthase / folylpolyglutamate synthase: Ethha_1490.
  D-Glucose 1-phosphate => UDP-glucose. UTP + D-Glucose 1-phosphate <=> Diphosphate + UDP-glucose (R00289, EC 2.7.7.9). Catalysed by UTP--glucose-1-phosphate uridylyltransferase: Ethha_2193.
  UDP-glucose => UDP-glucuronate. UDP-glucose + H2O + 2 NAD+ <=> UDP-glucuronate + 2 NADH + 2 H+ (R00286, EC 1.1.1.22). Catalysed by UDPglucose 6-dehydrogenase: Ethha_0653.
  2-Oxo-3-hydroxy-4-phosphobutanoate <=> O-Phospho-4-hydroxy-L-threonine. O-Phospho-4-hydroxy-L-threonine + 2-Oxoglutarate <=> 2-Oxo-3-hydroxy-4-phosphobutanoate + L-Glutamate (R05085, EC 2.6.1.52). Catalysed by phosphoserine aminotransferase: Ethha_0032.
  Thiamine => Thiamin diphosphate. ATP + Thiamine <=> AMP + Thiamin diphosphate (R00619, EC 2.7.6.2). Catalysed by thiamine pyrophosphokinase: Ethha_2108.
  Dethiobiotin => Biotin. Dethiobiotin + Sulfur donor + 2 S-Adenosyl-L-methionine + 2 e- + 2 H+ <=> Biotin + 2 L-Methionine + 2 5'-Deoxyadenosine (R01078, EC 2.8.1.6). Catalysed by biotin synthase: Ethha_0049, Ethha_1379.
  GTP => (8S)-3',8-Cyclo-7,8-dihydroguanosine 5'-triphosphate. GTP + S-Adenosyl-L-methionine + Reduced acceptor <=> (8S)-3',8-Cyclo-7,8-dihydroguanosine 5'-triphosphate + 5'-Deoxyadenosine + L-Methionine + Acceptor (R09394, EC 4.1.99.22). Catalysed by GTP 3',8-cyclase: Ethha_0850.
  Adenylated molybdopterin => Molybdoenzyme molybdenum cofactor. Adenylated molybdopterin + Molybdate <=> Molybdoenzyme molybdenum cofactor + AMP + H2O (R09735, EC 2.10.1.1). Catalysed by molybdopterin molybdotransferase: Ethha_0852.
  D-Ribose 5-phosphate + D-Glyceraldehyde 3-phosphate + L-Glutamine => Pyridoxal phosphate. D-Ribose 5-phosphate + D-Glyceraldehyde 3-phosphate + L-Glutamine <=> Pyridoxal phosphate + L-Glutamate + 3 H2O + Orthophosphate (R10089, EC 4.3.3.6). Catalysed by pyridoxal 5'-phosphate synthase pdxS subunit: Ethha_0134; pyridoxal 5'-phosphate synthase pdxT subunit: Ethha_0135.
  GTP => 7,8-Dihydroneopterin 3'-triphosphate. GTP + H2O <=> 7,8-Dihydroneopterin 3'-triphosphate + Formate (R00424, EC 3.5.4.16). Catalysed by GTP cyclohydrolase IA: Ethha_2102.
  4-Methyl-5-(2-phosphooxyethyl)thiazole + 4-Amino-5-hydroxymethyl-2-methylpyrimidine diphosphate => Thiamin monophosphate. 4-Amino-5-hydroxymethyl-2-methylpyrimidine diphosphate + 4-Methyl-5-(2-phosphooxyethyl)thiazole <=> Diphosphate + Thiamin monophosphate (R03223, EC 2.5.1.3). Catalysed by thiamine-phosphate pyrophosphorylase: Ethha_1498.
  NAD+ => NADP+. ATP + NAD+ <=> ADP + NADP+ (R00104, EC 2.7.1.23). Catalysed by NAD+ kinase: Ethha_1216.
  6-Hydroxymethyl-7,8-dihydropterin diphosphate => N-[(7,8-Dihydropterin-6-yl)methyl]-4-(beta-D-ribofuranosyl)aniline 5'-phosphate. 6-Hydroxymethyl-7,8-dihydropterin diphosphate + 4-(beta-D-Ribofuranosyl)aniline 5'-phosphate <=> N-[(7,8-Dihydropterin-6-yl)methyl]-4-(beta-D-ribofuranosyl)aniline 5'-phosphate + Diphosphate (R10339, EC 2.5.1.105). Catalysed by 7,8-dihydropterin-6-yl-methyl-4-(beta-D-ribofuranosyl)aminobenzene 5'-phosphate synthase: Ethha_0576.
  Tetrahydrofolate <=> THF-L-glutamate. ATP + Tetrahydrofolate + L-Glutamate <=> ADP + Orthophosphate + THF-L-glutamate (R00942, EC 6.3.2.17). Catalysed by dihydrofolate synthase / folylpolyglutamate synthase: Ethha_1490.
  4-Amino-5-hydroxymethyl-2-methylpyrimidine => 4-Amino-2-methyl-5-(phosphooxymethyl)pyrimidine. ATP + 4-Amino-5-hydroxymethyl-2-methylpyrimidine <=> ADP + 4-Amino-2-methyl-5-(phosphooxymethyl)pyrimidine (R03471, EC 2.7.1.49). Catalysed by hydroxymethylpyrimidine/phosphomethylpyrimidine kinase: Ethha_0028.
  Pyridoxal <=> Pyridoxal phosphate. ATP + Pyridoxal <=> ADP + Pyridoxal phosphate (R00174, EC 2.7.1.35). Catalysed by pyridoxine kinase: Ethha_2007.
  L-Methionine => S-Adenosyl-L-methionine. Orthophosphate + Diphosphate + S-Adenosyl-L-methionine <=> ATP + L-Methionine + H2O (R00177, EC 2.5.1.6). Catalysed by S-adenosylmethionine synthetase: Ethha_2493.
  Nicotinate => Nicotinate D-ribonucleotide. Nicotinate D-ribonucleotide + Diphosphate + ADP + Orthophosphate <=> Nicotinate + 5-Phospho-alpha-D-ribose 1-diphosphate + ATP + H2O + H+ (R01724, EC 6.3.4.21). Catalysed by nicotinate phosphoribosyltransferase: Ethha_1044.
  Cob(I)alamin => Cobamide coenzyme. ATP + Cob(I)alamin <=> Triphosphate + Cobamide coenzyme (R01492, EC 2.5.1.17). Catalysed by cob(I)alamin adenosyltransferase: Ethha_1964.
  Pyridoxine <=> Pyridoxine phosphate. ATP + Pyridoxine <=> ADP + Pyridoxine phosphate (R01909, EC 2.7.1.35). Catalysed by pyridoxine kinase: Ethha_2007.
  L-Cysteine => [Enzyme]-S-sulfanylcysteine. [Enzyme]-cysteine + L-Cysteine <=> [Enzyme]-S-sulfanylcysteine + L-Alanine (R07460, EC 2.8.1.7). Catalysed by cysteine desulfurase: Ethha_1644, Ethha_2291.
  THF-polyglutamate <=> THF-polyglutamate. ATP + THF-polyglutamate(n) + L-Glutamate <=> ADP + Orthophosphate + THF-polyglutamate(n+1) (R04241, EC 6.3.2.17). Catalysed by dihydrofolate synthase / folylpolyglutamate synthase: Ethha_1490.

Other genes on the map
  Ethha_2105: 2-amino-4-hydroxy-6-hydroxymethyldihydropteridine pyrophosphokinase [K00950; EC 2.7.6.3]

This pathway is Biosynthesis of cofactors - Ethanoligenens harbinense.
KEGG pathway eha01240
Class: Pathway map

Modules complete in this genome
  Adenine ribonucleotide biosynthesis, IMP => ADP,ATP (M00049)
  Pyrimidine ribonucleotide biosynthesis, UMP => UDP/UTP,CDP/CTP (M00052)
  C1-unit interconversion, prokaryotes (M00140)
  Coenzyme A biosynthesis, pantothenate => CoA (M00120)
  Pyridoxal phosphate biosynthesis, R5P + glyceraldehyde-3P + glutamine => pyridoxal-P (M00916)
